Methylglyoxal Metabolism in an organism or community that the file does not name
Subsystem of SRR9206423.asm1 (Gibbons-Lab/2021_microbiome_course_data), a genome-scale metabolic model of an organism or community that the file does not name. It holds 6 reactions and 8 genes.
The model file names no subsystems; reactions are grouped by the subsystem or pathway that their identifiers have in BiGG, VMH, KEGG or MetaCyc, so a group may be only a fragment of its pathway.

1. Methylglyoxal synthase (MGSA), EC 4.2.3.3
   Dihydroxyacetone phosphate → Methylglyoxal + Phosphate  (cytosol)
   Genes: k141_38_13 (can also be spontaneous)
   Rhea 17937, 17938; KEGG R01016; MetaNetX MNXR101551

2. Aldose reductase (methylglyoxal) (ALR2), EC 1.1.1.-
   H+ + Methylglyoxal + NADPH → Acetol cytosol + NADP+  (cytosol)
   Genes: k141_33_67 or k141_43_128 or k141_43_77 or k141_95_5
   Rhea 27986, 27987; KEGG R02528; MetaNetX MNXR95788

3. D-Lactaldehyde:NAD+ 1-oxidoreductase (LALDO2x), EC 1.1.1.78, 1.1.1.79
   H+ + Methylglyoxal + NADH → D-Lactaldehyde + NAD+  (cytosol)
   Genes: k141_43_128
   Rhea 24528, 24529; KEGG R02527; MetaNetX MNXR101008

4. Lacaldehyde reductase (R-propane-1,2-diol forming) (LCARR), EC 1.1.1.77
   H+ + D-Lactaldehyde + NADH ⇌ (R)-Propane-1,2-diol + NAD+  (cytosol)
   Genes: k141_118_89 or k141_43_128
   Rhea 23872, 23873; KEGG R03080; MetaNetX MNXR95713

5. Lactoylglutathione lyase (LGTHL), EC 4.4.1.5
   Reduced glutathione + Methylglyoxal → (R)-S-Lactoylglutathione  (cytosol)
   Genes: k141_69_69
   Rhea 19069, 19070; KEGG R02530; MetaNetX MNXR100355

6. Hydroxyacylglutathione hydrolase (GLYOX), EC 3.1.2.6
   H2O + (R)-S-Lactoylglutathione → Reduced glutathione + H+ + D-Lactate  (cytosol)
   Genes: k141_96_130
   Rhea 25245, 25246; KEGG R01736; MetaNetX MNXR100353